Cardiolipin Biosynthesis CL(i-15:0/i-16:0/i-16:0/i-20:0) (PW604465)

Organism: Bos taurus
Category: Metabolic
Propagated by homology from PW466001

Summary
Cardiolipin (CL) is an important component of the inner mitochondrial membrane where it constitutes about 20% of the total lipid composition. It is essential for the optimal function of numerous enzymes that are involved in mitochondrial energy metabolism (Wikipedia). Cardiolipin biosynthesis occurs mainly in the mitochondria, but there also exists an alternative synthesis route for CDP-diacylglycerol that takes place in the endoplasmic reticulum. This second route may supplement this pathway. All membrane-localized enzymes are coloured dark green in the image. First, dihydroxyacetone phosphate (or glycerone phosphate) from glycolysis is used by the cytosolic enzyme glycerol-3-phosphate dehydrogenase [NAD(+)] to synthesize sn-glycerol 3-phosphate. Second, the mitochondrial outer membrane enzyme glycerol-3-phosphate acyltransferase esterifies an acyl-group to the sn-1 position of sn-glycerol 3-phosphate to form 1-acyl-sn-glycerol 3-phosphate (lysophosphatidic acid or LPA). Third, the enzyme 1-acyl-sn-glycerol-3-phosphate acyltransferase converts LPA into phosphatidic acid (PA or 1,2-diacyl-sn-glycerol 3-phosphate) by esterifying an acyl-group to the sn-2 position of the glycerol backbone. PA is then transferred to the inner mitochondrial membrane to continue cardiolipin synthesis. Fourth, magnesium-dependent phosphatidate cytidylyltransferase catalyzes the conversion of PA into CDP-diacylglycerol. Fifth, CDP-diacylglycerol--glycerol-3-phosphate 3-phosphatidyltransferase synthesizes phosphatidylglycerophosphate (PGP). Sixth, phosphatidylglycerophosphatase and protein-tyrosine phosphatase dephosphorylates PGP to form phosphatidylglycerol (PG). Last, cardiolipin synthase catalyzes the synthesis of cardiolipin by transferring a phosphatidyl group from a second CDP-diacylglycerol to PG. It requires a divalent metal cation cofactor.

Proteins
Glycerol-3-phosphate dehydrogenase [NAD(+)], cytoplasmic (GPD1, Q5EA88); Glycerol-3-phosphate dehydrogenase [NAD(+)], cytoplasmic (GPD1, Q2HJE6); Phosphatidate cytidylyltransferase 2 (CDS2, A0JNC1); CDP-diacylglycerol--glycerol-3-phosphate 3-phosphatidyltransferase, mitochondrial (PGS1, Q2KJ28); Glycerol-3-phosphate acyltransferase; 1-Acyl-sn-glycerol-3-phosphate acyltransferase epsilon; Phosphatidylglycerophosphatase and protein-tyrosine phosphatase 1; Cardiolipin synthase

Genes in the diagram
GPAM, AGPAT4, PTPMT1, CRLS1

Metabolites
CDP-DG(i-15:0/i-16:0); CDP-DG(i-16:0/i-20:0); Coenzyme A; Cytidine monophosphate; Cytidine triphosphate; Dihydroxyacetone phosphate; Glycerol 3-phosphate; Hydrogen Ion; Isohexadecanoyl-CoA; Isopentadecanoyl-CoA; LysoPA(i-15:0/0:0); NAD; NADH; PG(16:0/16:0); Phosphate; Pyrophosphate; Water

Reactions among these elements
1. Dihydroxyacetone phosphate + NADH => Glycerol 3-phosphate + NAD; catalyst: Glycerol-3-phosphate dehydrogenase [NAD(+)], cytoplasmic (GPD1)
2. Isopentadecanoyl-CoA + Glycerol 3-phosphate => Coenzyme A + LysoPA(i-15:0/0:0); catalyst: Glycerol-3-phosphate acyltransferase